Fatty acid metabolism - Shewanella loihica
KEGG pathway slo01212
Organism: Shewanella loihica (Prokaryotes > Bacteria > other Gammaproteobacteria > Shewanella)
Genes are placed on KEGG's reference pathway by orthology. The organism may not use every step.
Class: Pathway map

[Fatty acid biosynthesis, elongation (module M00083, complete in this genome)]
Step 1: Acetyl-[acyl-carrier protein] + Malonyl-[acyl-carrier protein] => Acetoacetyl-[acp]. Acetyl-[acyl-carrier protein] + Malonyl-[acyl-carrier protein] <=> Acetoacetyl-[acp] + CO2 + Acyl-carrier protein (R04355, EC 2.3.1.179, 2.3.1.41). Catalysed by 3-oxoacyl-[acyl-carrier-protein] synthase I: Shew_2410, Shew_3523; 3-oxoacyl-[acyl-carrier-protein] synthase II: Shew_1605, Shew_3526.
Step 2: Acetoacetyl-[acp] => (3R)-3-Hydroxybutanoyl-[acyl-carrier protein]. (3R)-3-Hydroxybutanoyl-[acyl-carrier protein] + NADP+ <=> Acetoacetyl-[acp] + NADPH + H+ (R04533, EC 1.1.1.100). Catalysed by 3-oxoacyl-[acyl-carrier protein] reductase: Shew_1322, Shew_1603, Shew_1673, Shew_3525.
Step 3: (3R)-3-Hydroxybutanoyl-[acyl-carrier protein] => But-2-enoyl-[acyl-carrier protein]. (3R)-3-Hydroxybutanoyl-[acyl-carrier protein] <=> But-2-enoyl-[acyl-carrier protein] + H2O (R04428, EC 4.2.1.59). Catalysed by 3-hydroxyacyl-[acyl-carrier protein] dehydratase / trans-2-decenoyl-[acyl-carrier protein] isomerase: Shew_1817; 3-hydroxyacyl-[acyl-carrier-protein] dehydratase: Shew_2624.
Step 4: But-2-enoyl-[acyl-carrier protein] => Butyryl-[acp]. Butyryl-[acp] + NAD+ <=> But-2-enoyl-[acyl-carrier protein] + NADH + H+ (R04429, EC 1.3.1.9). Catalysed by enoyl-[acyl-carrier protein] reductase / trans-2-enoyl-CoA reductase (NAD+): Shew_2503.
Step 5: Butyryl-[acp] + Malonyl-[acyl-carrier protein] => 3-Oxohexanoyl-[acp]. Butyryl-[acp] + Malonyl-[acyl-carrier protein] <=> 3-Oxohexanoyl-[acp] + CO2 + Acyl-carrier protein (R04952, EC 2.3.1.179, 2.3.1.41). Catalysed by 3-oxoacyl-[acyl-carrier-protein] synthase I: Shew_2410, Shew_3523; 3-oxoacyl-[acyl-carrier-protein] synthase II: Shew_1605, Shew_3526.
Step 6: 3-Oxohexanoyl-[acp] => (3R)-3-Hydroxyhexanoyl-[acyl-carrier protein]. (3R)-3-Hydroxyhexanoyl-[acyl-carrier protein] + NADP+ <=> 3-Oxohexanoyl-[acp] + NADPH + H+ (R04953, EC 1.1.1.100). Catalysed by 3-oxoacyl-[acyl-carrier protein] reductase: Shew_1322, Shew_1603, Shew_1673, Shew_3525.
Step 7: (3R)-3-Hydroxyhexanoyl-[acyl-carrier protein] => trans-Hex-2-enoyl-[acp]. (3R)-3-Hydroxyhexanoyl-[acyl-carrier protein] <=> trans-Hex-2-enoyl-[acp] + H2O (R04954, EC 4.2.1.59). Catalysed by 3-hydroxyacyl-[acyl-carrier protein] dehydratase / trans-2-decenoyl-[acyl-carrier protein] isomerase: Shew_1817; 3-hydroxyacyl-[acyl-carrier-protein] dehydratase: Shew_2624.
Step 8: trans-Hex-2-enoyl-[acp] => Hexanoyl-[acp]. Hexanoyl-[acp] + NAD+ <=> trans-Hex-2-enoyl-[acp] + NADH + H+ (R04955, EC 1.3.1.9). Catalysed by enoyl-[acyl-carrier protein] reductase / trans-2-enoyl-CoA reductase (NAD+): Shew_2503.
Step 9: Hexanoyl-[acp] + Malonyl-[acyl-carrier protein] => 3-Oxooctanoyl-[acp]. Hexanoyl-[acp] + Malonyl-[acyl-carrier protein] <=> 3-Oxooctanoyl-[acp] + CO2 + Acyl-carrier protein (R04957, EC 2.3.1.179, 2.3.1.41). Catalysed by 3-oxoacyl-[acyl-carrier-protein] synthase I: Shew_2410, Shew_3523; 3-oxoacyl-[acyl-carrier-protein] synthase II: Shew_1605, Shew_3526.
Step 10: 3-Oxooctanoyl-[acp] => (3R)-3-Hydroxyoctanoyl-[acyl-carrier protein]. (3R)-3-Hydroxyoctanoyl-[acyl-carrier protein] + NADP+ <=> 3-Oxooctanoyl-[acp] + NADPH + H+ (R04536, EC 1.1.1.100). Catalysed by 3-oxoacyl-[acyl-carrier protein] reductase: Shew_1322, Shew_1603, Shew_1673, Shew_3525.
Step 11: (3R)-3-Hydroxyoctanoyl-[acyl-carrier protein] => trans-Oct-2-enoyl-[acp]. (3R)-3-Hydroxyoctanoyl-[acyl-carrier protein] <=> trans-Oct-2-enoyl-[acp] + H2O (R04537, EC 4.2.1.59). Catalysed by 3-hydroxyacyl-[acyl-carrier protein] dehydratase / trans-2-decenoyl-[acyl-carrier protein] isomerase: Shew_1817; 3-hydroxyacyl-[acyl-carrier-protein] dehydratase: Shew_2624.
Step 12: trans-Oct-2-enoyl-[acp] => Octanoyl-[acp]. Octanoyl-[acp] + NAD+ <=> trans-Oct-2-enoyl-[acp] + NADH + H+ (R04958, EC 1.3.1.9). Catalysed by enoyl-[acyl-carrier protein] reductase / trans-2-enoyl-CoA reductase (NAD+): Shew_2503.
Step 13: Octanoyl-[acp] + Malonyl-[acyl-carrier protein] => 3-Oxodecanoyl-[acp]. Octanoyl-[acp] + Malonyl-[acyl-carrier protein] <=> 3-Oxodecanoyl-[acp] + CO2 + Acyl-carrier protein (R04960, EC 2.3.1.179, 2.3.1.41). Catalysed by 3-oxoacyl-[acyl-carrier-protein] synthase I: Shew_2410, Shew_3523; 3-oxoacyl-[acyl-carrier-protein] synthase II: Shew_1605, Shew_3526.
Step 14: 3-Oxodecanoyl-[acp] => (3R)-3-Hydroxydecanoyl-[acyl-carrier protein]. (3R)-3-Hydroxydecanoyl-[acyl-carrier protein] + NADP+ <=> 3-Oxodecanoyl-[acp] + NADPH (R04534, EC 1.1.1.100). Catalysed by 3-oxoacyl-[acyl-carrier protein] reductase: Shew_1322, Shew_1603, Shew_1673, Shew_3525.
Step 15: (3R)-3-Hydroxydecanoyl-[acyl-carrier protein] => trans-Dec-2-enoyl-[acp]. (3R)-3-Hydroxydecanoyl-[acyl-carrier protein] <=> trans-Dec-2-enoyl-[acp] + H2O (R04535, EC 4.2.1.59). Catalysed by 3-hydroxyacyl-[acyl-carrier protein] dehydratase / trans-2-decenoyl-[acyl-carrier protein] isomerase: Shew_1817; 3-hydroxyacyl-[acyl-carrier-protein] dehydratase: Shew_2624.
Step 16: trans-Dec-2-enoyl-[acp] => Decanoyl-[acp]. Decanoyl-[acp] + NAD+ <=> trans-Dec-2-enoyl-[acp] + NADH + H+ (R04961, EC 1.3.1.9). Catalysed by enoyl-[acyl-carrier protein] reductase / trans-2-enoyl-CoA reductase (NAD+): Shew_2503.
Step 17: Decanoyl-[acp] + Malonyl-[acyl-carrier protein] => 3-Oxododecanoyl-[acp]. Decanoyl-[acp] + Malonyl-[acyl-carrier protein] <=> 3-Oxododecanoyl-[acp] + CO2 + Acyl-carrier protein (R04963, EC 2.3.1.179, 2.3.1.41). Catalysed by 3-oxoacyl-[acyl-carrier-protein] synthase I: Shew_2410, Shew_3523; 3-oxoacyl-[acyl-carrier-protein] synthase II: Shew_1605, Shew_3526.
Step 18: 3-Oxododecanoyl-[acp] => (3R)-3-Hydroxydodecanoyl-[acyl-carrier protein]. (3R)-3-Hydroxydodecanoyl-[acyl-carrier protein] + NADP+ <=> 3-Oxododecanoyl-[acp] + NADPH + H+ (R04964, EC 1.1.1.100). Catalysed by 3-oxoacyl-[acyl-carrier protein] reductase: Shew_1322, Shew_1603, Shew_1673, Shew_3525.
Step 19: (3R)-3-Hydroxydodecanoyl-[acyl-carrier protein] => trans-Dodec-2-enoyl-[acp]. (3R)-3-Hydroxydodecanoyl-[acyl-carrier protein] <=> trans-Dodec-2-enoyl-[acp] + H2O (R04965, EC 4.2.1.59). Catalysed by 3-hydroxyacyl-[acyl-carrier protein] dehydratase / trans-2-decenoyl-[acyl-carrier protein] isomerase: Shew_1817; 3-hydroxyacyl-[acyl-carrier-protein] dehydratase: Shew_2624.
Step 20: trans-Dodec-2-enoyl-[acp] => Dodecanoyl-[acyl-carrier protein]. Dodecanoyl-[acyl-carrier protein] + NAD+ <=> trans-Dodec-2-enoyl-[acp] + NADH + H+ (R04724, EC 1.3.1.9). Catalysed by enoyl-[acyl-carrier protein] reductase / trans-2-enoyl-CoA reductase (NAD+): Shew_2503.
Step 21: Dodecanoyl-[acyl-carrier protein] + Malonyl-[acyl-carrier protein] => 3-Oxotetradecanoyl-[acp]. Dodecanoyl-[acyl-carrier protein] + Malonyl-[acyl-carrier protein] <=> 3-Oxotetradecanoyl-[acp] + CO2 + Acyl-carrier protein (R04726, EC 2.3.1.179, 2.3.1.41). Catalysed by 3-oxoacyl-[acyl-carrier-protein] synthase I: Shew_2410, Shew_3523; 3-oxoacyl-[acyl-carrier-protein] synthase II: Shew_1605, Shew_3526.
Step 22: 3-Oxotetradecanoyl-[acp] => (3R)-3-Hydroxytetradecanoyl-[acyl-carrier protein]. (3R)-3-Hydroxytetradecanoyl-[acyl-carrier protein] + NADP+ <=> 3-Oxotetradecanoyl-[acp] + NADPH + H+ (R04566, EC 1.1.1.100). Catalysed by 3-oxoacyl-[acyl-carrier protein] reductase: Shew_1322, Shew_1603, Shew_1673, Shew_3525.
Step 23: (3R)-3-Hydroxytetradecanoyl-[acyl-carrier protein] => trans-Tetradec-2-enoyl-[acp]. (3R)-3-Hydroxytetradecanoyl-[acyl-carrier protein] <=> trans-Tetradec-2-enoyl-[acp] + H2O (R04568, EC 4.2.1.59). Catalysed by 3-hydroxyacyl-[acyl-carrier protein] dehydratase / trans-2-decenoyl-[acyl-carrier protein] isomerase: Shew_1817; 3-hydroxyacyl-[acyl-carrier-protein] dehydratase: Shew_2624.
Step 24: trans-Tetradec-2-enoyl-[acp] => Tetradecanoyl-[acp]. Tetradecanoyl-[acp] + NAD+ <=> trans-Tetradec-2-enoyl-[acp] + NADH + H+ (R04966, EC 1.3.1.9). Catalysed by enoyl-[acyl-carrier protein] reductase / trans-2-enoyl-CoA reductase (NAD+): Shew_2503.
Step 25: Tetradecanoyl-[acp] + Malonyl-[acyl-carrier protein] => 3-Oxohexadecanoyl-[acp]. Tetradecanoyl-[acp] + Malonyl-[acyl-carrier protein] <=> 3-Oxohexadecanoyl-[acp] + CO2 + Acyl-carrier protein (R04968, EC 2.3.1.179, 2.3.1.41). Catalysed by 3-oxoacyl-[acyl-carrier-protein] synthase I: Shew_2410, Shew_3523; 3-oxoacyl-[acyl-carrier-protein] synthase II: Shew_1605, Shew_3526.
Step 26: 3-Oxohexadecanoyl-[acp] => (3R)-3-Hydroxypalmitoyl-[acyl-carrier protein]. (3R)-3-Hydroxypalmitoyl-[acyl-carrier protein] + NADP+ <=> 3-Oxohexadecanoyl-[acp] + NADPH + H+ (R04543, EC 1.1.1.100). Catalysed by 3-oxoacyl-[acyl-carrier protein] reductase: Shew_1322, Shew_1603, Shew_1673, Shew_3525.
Step 27: (3R)-3-Hydroxypalmitoyl-[acyl-carrier protein] => trans-Hexadec-2-enoyl-[acp]. (3R)-3-Hydroxypalmitoyl-[acyl-carrier protein] <=> trans-Hexadec-2-enoyl-[acp] + H2O (R04544, EC 4.2.1.59). Catalysed by 3-hydroxyacyl-[acyl-carrier protein] dehydratase / trans-2-decenoyl-[acyl-carrier protein] isomerase: Shew_1817; 3-hydroxyacyl-[acyl-carrier-protein] dehydratase: Shew_2624.
Step 28: trans-Hexadec-2-enoyl-[acp] => Hexadecanoyl-[acp]. Hexadecanoyl-[acp] + NAD+ <=> trans-Hexadec-2-enoyl-[acp] + NADH + H+ (R04969, EC 1.3.1.9). Catalysed by enoyl-[acyl-carrier protein] reductase / trans-2-enoyl-CoA reductase (NAD+): Shew_2503.

[beta-Oxidation (module M00087, complete in this genome)]
Step 1: Palmitoyl-CoA => trans-Hexadec-2-enoyl-CoA. Palmitoyl-CoA + FAD <=> trans-Hexadec-2-enoyl-CoA + FADH2 (R01279, EC 1.3.8.7, 1.3.99.-). Catalysed by acyl-CoA dehydrogenase: Shew_2860; acyl-CoA dehydrogenase: Shew_2051, Shew_2108, Shew_3003.
Step 2: trans-Hexadec-2-enoyl-CoA <=> (S)-3-Hydroxyhexadecanoyl-CoA. (S)-3-Hydroxyhexadecanoyl-CoA <=> trans-Hexadec-2-enoyl-CoA + H2O (R04738, EC 4.2.1.17). Catalysed by 3-hydroxyacyl-CoA dehydrogenase / enoyl-CoA hydratase / 3-hydroxybutyryl-CoA epimerase: Shew_2425; 3-hydroxyacyl-CoA dehydrogenase / enoyl-CoA hydratase / 3-hydroxybutyryl-CoA epimerase / enoyl-CoA isomerase: Shew_0019.
Step 3: (S)-3-Hydroxyhexadecanoyl-CoA <=> 3-Oxopalmitoyl-CoA. (S)-3-Hydroxyhexadecanoyl-CoA + NAD+ <=> 3-Oxopalmitoyl-CoA + NADH + H+ (R04737, EC 1.1.1.35). Catalysed by 3-hydroxyacyl-CoA dehydrogenase / enoyl-CoA hydratase / 3-hydroxybutyryl-CoA epimerase: Shew_2425; 3-hydroxyacyl-CoA dehydrogenase / enoyl-CoA hydratase / 3-hydroxybutyryl-CoA epimerase / enoyl-CoA isomerase: Shew_0019; 3-hydroxyacyl-CoA dehydrogenase: Shew_2864.
Step 4: 3-Oxopalmitoyl-CoA <=> Tetradecanoyl-CoA + Acetyl-CoA. Tetradecanoyl-CoA + Acetyl-CoA <=> CoA + 3-Oxopalmitoyl-CoA (R03991, EC 2.3.1.16). Catalysed by acetyl-CoA acyltransferase: Shew_0018, Shew_2426.
Step 5: Tetradecanoyl-CoA => trans-Tetradec-2-enoyl-CoA. Tetradecanoyl-CoA + FAD <=> trans-Tetradec-2-enoyl-CoA + FADH2 (R03990, EC 1.3.8.7, 1.3.99.-). Catalysed by acyl-CoA dehydrogenase: Shew_2860; acyl-CoA dehydrogenase: Shew_2051, Shew_2108, Shew_3003.
Step 6: trans-Tetradec-2-enoyl-CoA <=> (S)-3-Hydroxytetradecanoyl-CoA. (S)-3-Hydroxytetradecanoyl-CoA <=> trans-Tetradec-2-enoyl-CoA + H2O (R04740, EC 4.2.1.17). Catalysed by 3-hydroxyacyl-CoA dehydrogenase / enoyl-CoA hydratase / 3-hydroxybutyryl-CoA epimerase: Shew_2425; 3-hydroxyacyl-CoA dehydrogenase / enoyl-CoA hydratase / 3-hydroxybutyryl-CoA epimerase / enoyl-CoA isomerase: Shew_0019.
Step 7: (S)-3-Hydroxytetradecanoyl-CoA <=> 3-Oxotetradecanoyl-CoA. (S)-3-Hydroxytetradecanoyl-CoA + NAD+ <=> 3-Oxotetradecanoyl-CoA + NADH (R04739, EC 1.1.1.35). Catalysed by 3-hydroxyacyl-CoA dehydrogenase / enoyl-CoA hydratase / 3-hydroxybutyryl-CoA epimerase: Shew_2425; 3-hydroxyacyl-CoA dehydrogenase / enoyl-CoA hydratase / 3-hydroxybutyryl-CoA epimerase / enoyl-CoA isomerase: Shew_0019; 3-hydroxyacyl-CoA dehydrogenase: Shew_2864.
Step 8: 3-Oxotetradecanoyl-CoA <=> Lauroyl-CoA + Acetyl-CoA. Lauroyl-CoA + Acetyl-CoA <=> CoA + 3-Oxotetradecanoyl-CoA (R03858, EC 2.3.1.16). Catalysed by acetyl-CoA acyltransferase: Shew_0018, Shew_2426.
Step 9: Lauroyl-CoA => 2-trans-Dodecenoyl-CoA. Lauroyl-CoA + FAD <=> 2-trans-Dodecenoyl-CoA + FADH2 (R03857, EC 1.3.8.7, 1.3.99.-). Catalysed by acyl-CoA dehydrogenase: Shew_2860; acyl-CoA dehydrogenase: Shew_2051, Shew_2108, Shew_3003.
Step 10: 2-trans-Dodecenoyl-CoA <=> (S)-3-Hydroxydodecanoyl-CoA. (S)-3-Hydroxydodecanoyl-CoA <=> 2-trans-Dodecenoyl-CoA + H2O (R04170, EC 4.2.1.17). Catalysed by 3-hydroxyacyl-CoA dehydrogenase / enoyl-CoA hydratase / 3-hydroxybutyryl-CoA epimerase: Shew_2425; 3-hydroxyacyl-CoA dehydrogenase / enoyl-CoA hydratase / 3-hydroxybutyryl-CoA epimerase / enoyl-CoA isomerase: Shew_0019.
Step 11: (S)-3-Hydroxydodecanoyl-CoA <=> 3-Oxododecanoyl-CoA. (S)-3-Hydroxydodecanoyl-CoA + NAD+ <=> 3-Oxododecanoyl-CoA + NADH + H+ (R04741, EC 1.1.1.35). Catalysed by 3-hydroxyacyl-CoA dehydrogenase / enoyl-CoA hydratase / 3-hydroxybutyryl-CoA epimerase: Shew_2425; 3-hydroxyacyl-CoA dehydrogenase / enoyl-CoA hydratase / 3-hydroxybutyryl-CoA epimerase / enoyl-CoA isomerase: Shew_0019; 3-hydroxyacyl-CoA dehydrogenase: Shew_2864.
Step 12: 3-Oxododecanoyl-CoA <=> Decanoyl-CoA + Acetyl-CoA. Decanoyl-CoA + Acetyl-CoA <=> CoA + 3-Oxododecanoyl-CoA (R04742, EC 2.3.1.16). Catalysed by acetyl-CoA acyltransferase: Shew_0018, Shew_2426.
Step 13: Decanoyl-CoA => trans-Dec-2-enoyl-CoA. Decanoyl-CoA + FAD <=> trans-Dec-2-enoyl-CoA + FADH2 (R04754, EC 1.3.8.7, 1.3.99.-). Catalysed by acyl-CoA dehydrogenase: Shew_2860; acyl-CoA dehydrogenase: Shew_2051, Shew_2108, Shew_3003.
Step 14: trans-Dec-2-enoyl-CoA <=> (S)-Hydroxydecanoyl-CoA. (S)-Hydroxydecanoyl-CoA <=> trans-Dec-2-enoyl-CoA + H2O (R04744, EC 4.2.1.17). Catalysed by 3-hydroxyacyl-CoA dehydrogenase / enoyl-CoA hydratase / 3-hydroxybutyryl-CoA epimerase: Shew_2425; 3-hydroxyacyl-CoA dehydrogenase / enoyl-CoA hydratase / 3-hydroxybutyryl-CoA epimerase / enoyl-CoA isomerase: Shew_0019.
Step 15: (S)-Hydroxydecanoyl-CoA <=> 3-Oxodecanoyl-CoA. (S)-Hydroxydecanoyl-CoA + NAD+ <=> 3-Oxodecanoyl-CoA + NADH + H+ (R04743, EC 1.1.1.35). Catalysed by 3-hydroxyacyl-CoA dehydrogenase: Shew_2864.
Step 16: 3-Oxodecanoyl-CoA <=> Octanoyl-CoA + Acetyl-CoA. Octanoyl-CoA + Acetyl-CoA <=> CoA + 3-Oxodecanoyl-CoA (R03778, EC 2.3.1.16). Catalysed by acetyl-CoA acyltransferase: Shew_0018, Shew_2426.
Step 17: Octanoyl-CoA => trans-Oct-2-enoyl-CoA. Octanoyl-CoA + FAD <=> trans-Oct-2-enoyl-CoA + FADH2 (R03777, EC 1.3.8.7, 1.3.99.-). Catalysed by acyl-CoA dehydrogenase: Shew_2860; acyl-CoA dehydrogenase: Shew_2051, Shew_2108, Shew_3003.
Step 18: trans-Oct-2-enoyl-CoA <=> (S)-3-Hydroxyoctanoyl-CoA. (S)-3-Hydroxyoctanoyl-CoA <=> trans-Oct-2-enoyl-CoA + H2O (R04746, EC 4.2.1.17). Catalysed by 3-hydroxyacyl-CoA dehydrogenase / enoyl-CoA hydratase / 3-hydroxybutyryl-CoA epimerase: Shew_2425; 3-hydroxyacyl-CoA dehydrogenase / enoyl-CoA hydratase / 3-hydroxybutyryl-CoA epimerase / enoyl-CoA isomerase: Shew_0019.
Step 19: (S)-3-Hydroxyoctanoyl-CoA <=> 3-Oxooctanoyl-CoA. (S)-3-Hydroxyoctanoyl-CoA + NAD+ <=> 3-Oxooctanoyl-CoA + NADH + H+ (R04745, EC 1.1.1.35). Catalysed by 3-hydroxyacyl-CoA dehydrogenase / enoyl-CoA hydratase / 3-hydroxybutyryl-CoA epimerase: Shew_2425; 3-hydroxyacyl-CoA dehydrogenase / enoyl-CoA hydratase / 3-hydroxybutyryl-CoA epimerase / enoyl-CoA isomerase: Shew_0019; 3-hydroxyacyl-CoA dehydrogenase: Shew_2864.
Step 20: 3-Oxooctanoyl-CoA <=> Hexanoyl-CoA + Acetyl-CoA. Hexanoyl-CoA + Acetyl-CoA <=> CoA + 3-Oxooctanoyl-CoA (R04747, EC 2.3.1.16). Catalysed by acetyl-CoA acyltransferase: Shew_0018, Shew_2426.
Step 21: Hexanoyl-CoA => trans-Hex-2-enoyl-CoA. Hexanoyl-CoA + FAD <=> trans-Hex-2-enoyl-CoA + FADH2 (R04751, EC 1.3.8.7, 1.3.99.-). Catalysed by acyl-CoA dehydrogenase: Shew_2860; acyl-CoA dehydrogenase: Shew_2051, Shew_2108, Shew_3003.
Step 22: trans-Hex-2-enoyl-CoA <=> (S)-Hydroxyhexanoyl-CoA. (S)-Hydroxyhexanoyl-CoA <=> trans-Hex-2-enoyl-CoA + H2O (R04749, EC 4.2.1.17). Catalysed by 3-hydroxyacyl-CoA dehydrogenase / enoyl-CoA hydratase / 3-hydroxybutyryl-CoA epimerase: Shew_2425; 3-hydroxyacyl-CoA dehydrogenase / enoyl-CoA hydratase / 3-hydroxybutyryl-CoA epimerase / enoyl-CoA isomerase: Shew_0019.
Step 23: (S)-Hydroxyhexanoyl-CoA <=> 3-Oxohexanoyl-CoA. (S)-Hydroxyhexanoyl-CoA + NAD+ <=> 3-Oxohexanoyl-CoA + NADH + H+ (R04748, EC 1.1.1.35). Catalysed by 3-hydroxyacyl-CoA dehydrogenase / enoyl-CoA hydratase / 3-hydroxybutyryl-CoA epimerase: Shew_2425; 3-hydroxyacyl-CoA dehydrogenase / enoyl-CoA hydratase / 3-hydroxybutyryl-CoA epimerase / enoyl-CoA isomerase: Shew_0019; 3-hydroxyacyl-CoA dehydrogenase: Shew_2864.
Step 24: 3-Oxohexanoyl-CoA <=> Butanoyl-CoA + Acetyl-CoA. Acetyl-CoA + Butanoyl-CoA <=> CoA + 3-Oxohexanoyl-CoA (R01177, EC 2.3.1.16, 2.3.1.9). Catalysed by acetyl-CoA C-acetyltransferase: Shew_1667, Shew_2858; acetyl-CoA acyltransferase: Shew_0018, Shew_2426.
Step 25: Butanoyl-CoA <=> Crotonoyl-CoA. Butanoyl-CoA + FAD <=> FADH2 + Crotonoyl-CoA (R01175, EC 1.3.8.7, 1.3.99.-). Catalysed by acyl-CoA dehydrogenase: Shew_2860; acyl-CoA dehydrogenase: Shew_2051, Shew_2108, Shew_3003.
Step 26: Crotonoyl-CoA <=> (S)-3-Hydroxybutanoyl-CoA. (S)-3-Hydroxybutanoyl-CoA <=> Crotonoyl-CoA + H2O (R03026, EC 4.2.1.17). Catalysed by 3-hydroxyacyl-CoA dehydrogenase / enoyl-CoA hydratase / 3-hydroxybutyryl-CoA epimerase: Shew_2425; 3-hydroxyacyl-CoA dehydrogenase / enoyl-CoA hydratase / 3-hydroxybutyryl-CoA epimerase / enoyl-CoA isomerase: Shew_0019.
Step 27: (S)-3-Hydroxybutanoyl-CoA <=> Acetoacetyl-CoA. (S)-3-Hydroxybutanoyl-CoA + NAD+ <=> Acetoacetyl-CoA + NADH + H+ (R01975, EC 1.1.1.35). Catalysed by 3-hydroxyacyl-CoA dehydrogenase / enoyl-CoA hydratase / 3-hydroxybutyryl-CoA epimerase: Shew_2425; 3-hydroxyacyl-CoA dehydrogenase / enoyl-CoA hydratase / 3-hydroxybutyryl-CoA epimerase / enoyl-CoA isomerase: Shew_0019; 3-hydroxyacyl-CoA dehydrogenase: Shew_2864.
Step 28: Acetoacetyl-CoA <=> Acetyl-CoA. 2 Acetyl-CoA <=> CoA + Acetoacetyl-CoA (R00238, EC 2.3.1.16, 2.3.1.9). Catalysed by acetyl-CoA C-acetyltransferase: Shew_1667, Shew_2858; acetyl-CoA acyltransferase: Shew_0018, Shew_2426.

[Fatty acid biosynthesis, initiation (module M00082, partly present)]
Step 1: Acetyl-CoA => Malonyl-CoA. ATP + Acetyl-CoA + HCO3- <=> ADP + Orthophosphate + Malonyl-CoA (R00742, EC 6.4.1.2). Catalysed by acetyl-CoA carboxylase, biotin carboxylase subunit: Shew_3365; acetyl-CoA carboxylase biotin carboxyl carrier protein: Shew_3364.
Step 2: Malonyl-CoA => Malonyl-[acyl-carrier protein]. Malonyl-CoA + Acyl-carrier protein <=> CoA + Malonyl-[acyl-carrier protein] (R01626, EC 2.3.1.39). Catalysed by [acyl-carrier-protein] S-malonyltransferase: Shew_1602.
Step 3: From the substrate of step 1: Acetyl-CoA => Acetyl-[acyl-carrier protein]. Reaction R01624. No gene is listed for this step.
Step 4: Acetyl-[acyl-carrier protein] + Malonyl-[acyl-carrier protein] => Acetoacetyl-[acp]. Reaction R04355 (Shew_2410, Shew_3523, Shew_1605, Shew_3526), as in step 1 of module M00083.
  Alternative to steps 3-4: Acetyl-CoA + Malonyl-[acyl-carrier protein] => Acetoacetyl-[acp]. Acetyl-CoA + Malonyl-[acyl-carrier protein] <=> Acetoacetyl-[acp] + CoA + CO2 (R10707, EC 2.3.1.180). Catalysed by 3-oxoacyl-[acyl-carrier-protein] synthase III: Shew_1333, Shew_1334, Shew_1601, Shew_2366.

[Further reactions]
  Hexadecanoic acid => Palmitoyl-CoA. ATP + Hexadecanoic acid + CoA <=> AMP + Palmitoyl-CoA + Diphosphate (R01280, EC 6.2.1.3). Catalysed by long-chain-fatty-acid---CoA ligase: Shew_2188, Shew_2610, Shew_2866, Shew_3084, Shew_3502, Shew_3776.
  Hexadecanoyl-[acp] => 3-Oxostearoyl-[acp]. Hexadecanoyl-[acp] + Malonyl-[acyl-carrier protein] <=> 3-Oxostearoyl-[acp] + Acyl-carrier protein + CO2 (R07762, EC 2.3.1.179, 2.3.1.41). Catalysed by 3-oxoacyl-[acyl-carrier-protein] synthase I: Shew_2410, Shew_3523; 3-oxoacyl-[acyl-carrier-protein] synthase II: Shew_1605, Shew_3526.
  3-Oxostearoyl-[acp] => (3R)-3-Hydroxyoctadecanoyl-[acyl-carrier protein]. 3-Oxostearoyl-[acp] + NADPH + H+ <=> (3R)-3-Hydroxyoctadecanoyl-[acyl-carrier protein] + NADP+ (R07763, EC 1.1.1.100). Catalysed by 3-oxoacyl-[acyl-carrier protein] reductase: Shew_1322, Shew_1603, Shew_1673, Shew_3525.
  (3R)-3-Hydroxyoctadecanoyl-[acyl-carrier protein] => (2E)-Octadecenoyl-[acp]. (3R)-3-Hydroxyoctadecanoyl-[acyl-carrier protein] <=> (2E)-Octadecenoyl-[acp] + H2O (R07764, EC 2.3.1.-, 4.2.1.-). Catalysed by 3-hydroxyacyl-[acyl-carrier-protein] dehydratase: Shew_2624.
  Links Stearoyl-CoA and Oleoyl-CoA. Stearoyl-CoA + 2 Ferrocytochrome b5 + Oxygen + 2 H+ <=> Oleoyl-CoA + 2 Ferricytochrome b5 + 2 H2O (R02222, EC 1.14.19.1). Catalysed by stearoyl-CoA desaturase (Delta-9 desaturase): Shew_0136.

[Modules complete in this genome]
  beta-Oxidation, acyl-CoA synthesis (M00086)
  Fatty acid biosynthesis, elongation (M00083)
  beta-Oxidation (M00087)
